A KEGG organism pathway
Organism: Shigella sp. PIB (Prokaryotes > Bacteria > Enterobacteria > Shigella)
Projected from a reference pathway through KEGG orthologs, so not all of it need apply to this organism.
Only part of this genome's gene assignments is listed here.

Genes:
dnaK (LXH19_18730): molecular chaperone DnaK [K04043]
groL (LXH19_20090): chaperonin GroEL [K04077; EC 5.6.1.7]
htpG (LXH19_16360): molecular chaperone HtpG [K04079]
chaC (LXH19_12645): glutathione-specific gamma-glutamylcyclotransferase [K07232; EC 4.3.2.7]

This pathway is Integrated stress response (ISR) signaling pathway - Shigella sp. PIB.
KEGG pathway shig04156
Class: Cellular Processes > Cell growth and death
